AGORA2 Rahnella aquatilis HX2: Exchange/demand reaction
Organism: Rahnella aquatilis HX2
186 reactions and 99 genes.

- ATP + H2O => ADP + H+ + phosphate in the cytosol. Demand for ATP, Cytosolic, no gene assigned.
- => DNA replication in the cytosol. DNA replication, encoded by Q7S_RS05360 and Q7S_RS16550 and unknown gene and (Q7S_RS16355 or Q7S_RS00005) and Q7S_RS20475 and unknown genes and Q7S_RS21805 and Q7S_RS02805 and Q7S_RS02920 and Q7S_RS04175 and Q7S_RS14710 and Q7S_RS06250 and unknown gene and Q7S_RS00010 and Q7S_RS12865 and Q7S_RS00020 and unknown genes and Q7S_RS16020 and Q7S_RS21430 and unknown genes.
- => Protein biosynthesis in the cytosol. Protein biosynthesis, encoded by Q7S_RS02455 and Q7S_RS02345 and Q7S_RS01715 and Q7S_RS19965 and Q7S_RS02350 and (Q7S_RS26230 or Q7S_RS16600) and Q7S_RS20845 and Q7S_RS19100 and Q7S_RS20850 and (Q7S_RS16605 or Q7S_RS25770) and Q7S_RS14135 and Q7S_RS07045 and Q7S_RS03215 and Q7S_RS05035 and unknown gene and Q7S_RS01700 and Q7S_RS14155 and Q7S_RS01595 and Q7S_RS01725 and Q7S_RS00135 and Q7S_RS01685 and unknown gene and Q7S_RS01775 and Q7S_RS05425 and Q7S_RS16010 and Q7S_RS19530 and Q7S_RS08495 and Q7S_RS04195 and Q7S_RS04100 and Q7S_RS01710 and Q7S_RS00130 and unknown genes and Q7S_RS01740 and Q7S_RS03280 and Q7S_RS14140 and Q7S_RS01765 and Q7S_RS02810 and Q7S_RS01705 and Q7S_RS14145 and Q7S_RS03695 and Q7S_RS01850 and Q7S_RS01760 and Q7S_RS02220 and Q7S_RS01690 and Q7S_RS01780 and Q7S_RS07405 and Q7S_RS26245 and Q7S_RS01755 and Q7S_RS01745 and Q7S_RS13655 and Q7S_RS22040 and Q7S_RS19970 and unknown gene and Q7S_RS01785 and Q7S_RS01695 and Q7S_RS14760 and Q7S_RS16420 and Q7S_RS01590 and Q7S_RS01770 and Q7S_RS08300 and Q7S_RS20855 and Q7S_RS01730 and Q7S_RS01735 and Q7S_RS02225 and Q7S_RS22045 and Q7S_RS01805 and Q7S_RS01750 and Q7S_RS01800 and Q7S_RS01795 and Q7S_RS01350 and Q7S_RS02230 and Q7S_RS03295 and Q7S_RS14130 and Q7S_RS19090 and Q7S_RS01720 and Q7S_RS01815.
- => RNA transcription in the cytosol. RNA transcription, encoded by Q7S_RS02435 and Q7S_RS03290 and Q7S_RS17140 and unknown genes and Q7S_RS20835 and Q7S_RS26240 and unknown gene and Q7S_RS02835 and Q7S_RS01810 and Q7S_RS02800 and unknown gene and Q7S_RS20840.
Boundary reactions, cytosol, leaves the system: 4-Hydroxy-benzyl alcohol; 5-deoxyribose; 5-Methylthio-D-ribose; Hydroquinone.
Boundary reactions, cytosol, both ways: 4,5-dihydroxy-2,3-pentanedione; Produced biomass.
Boundary reactions, extracellular space, both ways: (S)-propane-1,2-diol; meso-2,6-Diaminoheptanedioate; 2-Dehydro-3-deoxy-D-gluconate; 2-Hydroxyphenylacetate; 5-Fluorouracil; 5-Methylthioadenosine; L-cysteate(1-); Acetate; Acetaldehyde; N-acetyl-D-glucosamine; (R)-Acetoin; Adenosine; Adenosylcobalamin; 2-Oxoglutarate; D-alanine; L-alanine; L-alanyl-L-aspartate; L-alanyl-L-glutamine; L-alanyl-L-glutamate; L-alanylglycine; L-alanyl-L-histidine; L-alanyl-L-leucine; L-alanyl-L-threonine; Allantoin; L-arabinose; Arbutin; L-arginine; arsenite; arsenate; L-aspartate; butanesulfonate; calcium(2+); Cob(I)alamin; Cob(II)alamin; Cadmium; cellobiose; L-cysteinylglycine; Choline; Citrate; Chloride; Carbon dioxide; Co2+; cytosine; Cu2+; Cytidine; 2-deoxyadenosine; Deoxycytidine; Gemcitabine; 2,2-Difluorodeoxyuridine; Deoxyguanosine; Diacetyl; Deoxyinosine; 2-deoxy-D-ribose; Deoxyuridine; Ethanolamine; ethanesulfonate; Ethanol; 5-Fluorocytosine; Fe2+; Fe3+; Ferrichrome; Formate; D-Fructose; Fumarate; D-Galactose; D-Galactarate; D-Galactonate; galactitol; D-Galacturonate; D-Glucosamine; glycolaldehyde; D-glucose; D-gluconate; D-glucarate(2-); D-glucuronate; L-glutamine; L-glutamate; Glycine; Glycyl-L-asparagine; Glycyl-L-aspartate; glycine betaine; Glycerol; Glycerol 3-phosphate; Gly-Cys; Glycyl-L-glutamine; Glycyl-L-glutamate; Glycylleucine; Glycyl-L-methionine; Glycylphenylalanine; Glycylproline; Glycyl-L-tyrosine; proton; Water; Hydrogen sulfide; Hexadecanoate (n-C16:0); hexanesulfonate; Hg2+; L-histidine; Hypoxanthine; L-isoleucine; myo-inositol; Inosine; Isethionic acid; potassium; D-lactate; L-lactate; Lactulose; Lactose; L-leucine; L-lysine; L-malate; Maltose; Maltohexaose; maltotriose; D-Mannose; mannotriose (beta-1,4); Melibiose; D-Methionine; L-methionine; L-methionyl-L-alanine; L-methionine-R-sulfoxide; L-Methionine Sulfoxide; magnesium; Mn2+; D-Mannitol; 3-(n-Morpholino)Propanesulfonic Acid; methanesulfonate; Sodium; Ammonium; nickel; NMN; Nitrite; Nitrate; O2; octadecanoate (n-C18:0); Ornithine; oxalate(2-); Lead; L-phenylalanine; Protoheme; hydrogenphosphate; (R)-Pantothenate; Diphosphate; Phenylpropanoate; L-proline; Putrescine; R406; R788 (Fostamatinib); Raffinose; D-ribose.
Boundary reactions, extracellular space, both ways: L-Rhamnose; Salicin; D-glucitol; D-serine; L-serine; Siroheme; sulfate; Spermidine; Stachyose; Succinate; Sucrose; sulfoacetate; Taurine; Thiamin; Thymidine; Trehalose; L-tryptophan; thiosulfate(2-); tetradecanoate (n-C14:0); L-tyrosine; uracil; Uridine; L-valine; Xanthine; aldehydo-D-xylose; Zinc.

Genes: Q7S_RS05360, Q7S_RS16550, Q7S_RS16355, Q7S_RS00005, Q7S_RS20475, Q7S_RS21805, Q7S_RS02805, Q7S_RS02920, Q7S_RS04175, Q7S_RS14710, Q7S_RS06250, Q7S_RS00010, Q7S_RS12865, Q7S_RS00020, Q7S_RS16020, Q7S_RS21430, Q7S_RS02455, Q7S_RS02345, Q7S_RS01715, Q7S_RS19965, Q7S_RS02350, Q7S_RS26230, Q7S_RS16600, Q7S_RS20845, Q7S_RS19100, Q7S_RS20850, Q7S_RS16605, Q7S_RS25770, Q7S_RS14135, Q7S_RS07045, Q7S_RS03215, Q7S_RS05035, Q7S_RS01700, Q7S_RS14155, Q7S_RS01595, Q7S_RS01725, Q7S_RS00135, Q7S_RS01685, Q7S_RS01775, Q7S_RS05425, Q7S_RS16010, Q7S_RS19530, Q7S_RS08495, Q7S_RS04195, Q7S_RS04100, Q7S_RS01710, Q7S_RS00130, Q7S_RS01740, Q7S_RS03280, Q7S_RS14140, Q7S_RS01765, Q7S_RS02810, Q7S_RS01705, Q7S_RS14145, Q7S_RS03695, Q7S_RS01850, Q7S_RS01760, Q7S_RS02220, Q7S_RS01690, Q7S_RS01780, Q7S_RS07405, Q7S_RS26245, Q7S_RS01755, Q7S_RS01745, Q7S_RS13655, Q7S_RS22040, Q7S_RS19970, Q7S_RS01785, Q7S_RS01695, Q7S_RS14760, Q7S_RS16420, Q7S_RS01590, Q7S_RS01770, Q7S_RS08300, Q7S_RS20855, Q7S_RS01730, Q7S_RS01735, Q7S_RS02225, Q7S_RS22045, Q7S_RS01805, Q7S_RS01750, Q7S_RS01800, Q7S_RS01795, Q7S_RS01350, Q7S_RS02230, Q7S_RS03295, Q7S_RS14130, Q7S_RS19090, Q7S_RS01720, Q7S_RS01815, Q7S_RS02435, Q7S_RS03290, Q7S_RS17140, Q7S_RS20835, Q7S_RS26240, Q7S_RS02835, Q7S_RS01810, Q7S_RS02800, Q7S_RS20840